One subsystem of AGORA2 Propionibacterium acidifaciens DSM 21887, a genome-scale metabolic model of Propionibacterium acidifaciens DSM 21887, version 2.01: 3 reactions and 1 gene.
Reactions are grouped by the subsystem they have in other AGORA2 strains.

reaction | equation | compartment | EC | gene rule | PMID
Aminobutyraldehyde Dehydrogenase | 4-Aminobutanal + H2O + NAD+ => 4-Aminobutanoate + 2 H+ + NADH | cytoplasm | 1.2.1.-, 1.2.1.19, 1.2.1.3 | K336_RS17665 | -
4-Aminobutyraldehyde:nad[c]+ oxidoreductase | 4-Aminobutanal + H2O + NADP+ <=> 4-Aminobutanoate + 2 H+ + NADPH | cytoplasm | 1.2.1.3 | K336_RS17665 | -
Beta-Aminopropion Aldehyde:NAD+ Oxidoreductase | beta-Aminopropion aldehyde + H2O + NAD+ => beta-alanine + 2 H+ + NADH | cytoplasm | - | K336_RS17665 | -

Subsystem: Beta-alanine metabolism